L-tyrosine degradation V (Stickland reaction) in an organism or community that the file does not name
Subsystem of GCA_025147485.1 (dienerlab/2026_strain_course), a genome-scale metabolic model of an organism or community that the file does not name. It holds 19 reactions and 3 genes.

1. Phenyllactate:NAD+ oxidoreductase, EC 1.1.1.110
   NAD + PLCT <-> H+ + NADH + Phenylpyruvate  (cytosol)
   Genes: CP102263_1_3396
   MetaNetX MNXR106955

2. L-Phenylalanine:2-oxoglutarate aminotransferase, EC 2.6.1.1, 2.6.1.57, 2.6.1.27
   2-Oxoglutarate + L-Phenylalanine <-> L-Glutamate + Phenylpyruvate  (cytosol)
   Genes: CP102263_1_2153 or CP102263_1_382
   MetaNetX MNXR102631

3. L-Aspartate:2-oxoglutarate aminotransferase, EC 2.6.1.1, 2.6.1.57, 2.6.1.27
   2-Oxoglutarate + L-Aspartate <-> L-Glutamate + Oxaloacetate  (cytosol)
   Genes: CP102263_1_2153 or CP102263_1_382
   KEGG R00355; MetaNetX MNXR96079

4. L-Tryptophan:2-oxoglutarate aminotransferase, EC 2.6.1.1, 2.6.1.57, 2.6.1.27
   2-Oxoglutarate + L-Tryptophan <-> L-Glutamate + Indolepyruvate  (cytosol)
   Genes: CP102263_1_2153 or CP102263_1_382
   KEGG R00684; MetaNetX MNXR104947

5. L-Tyrosine:2-oxoglutarate aminotransferase, EC 2.6.1.1, 2.6.1.57, 2.6.1.27
   2-Oxoglutarate + L-Tyrosine <-> L-Glutamate + p-hydroxyphenylpyruvate  (cytosol)
   Genes: CP102263_1_2153 or CP102263_1_382
   KEGG R00734; MetaNetX MNXR105000

6. L-Cysteine:2-oxoglutarate aminotransferase, EC 2.6.1.1, 2.6.1.57, 2.6.1.27
   2-Oxoglutarate + L-Cysteine <-> L-Glutamate + Mercaptopyruvate  (cytosol)
   Genes: CP102263_1_2153 or CP102263_1_382
   KEGG R00895, R00896; MetaNetX MNXR96990

7. L-Cysteate:2-oxoglutarate aminotransferase, EC 2.6.1.1, 2.6.1.57, 2.6.1.27
   2-Oxoglutarate + L-Cysteate <-> L-Glutamate + 3-Sulfopyruvate  (cytosol)
   Genes: CP102263_1_2153 or CP102263_1_382
   KEGG R02433; MetaNetX MNXR95161

8. 3-Sulfino-L-alanine:2-oxoglutarate aminotransferase, EC 2.6.1.1, 2.6.1.57, 2.6.1.27
   2-Oxoglutarate + 3-Sulfinoalanine <-> L-Glutamate + 3-Sulfinopyruvate  (cytosol)
   Genes: CP102263_1_2153 or CP102263_1_382
   KEGG R02619; MetaNetX MNXR107620

9. 5-Hydroxy-L-tryptophan:2-oxoglutarate aminotransferase, EC 2.6.1.1, 2.6.1.57, 2.6.1.27
   2-Oxoglutarate + 5-Hydroxy-L-tryptophan <-> L-Glutamate + 5-Hydroxyindolepyruvate  (cytosol)
   Genes: CP102263_1_2153 or CP102263_1_382
   MetaNetX MNXR107675

10. 2-keto-4-methylthiobutyrate transamination, EC 2.6.1.1, 2.6.1.57, 2.6.1.27
   L-Glutamate + 4-methylthio 2-oxobutyrate <-> 2-Oxoglutarate + L-Methionine  (cytosol)
   Genes: CP102263_1_2153 or CP102263_1_382
   KEGG R07396; MetaNetX MNXR95923

11. L-erythro-4-Hydroxyglutamate:2-oxoglutarate aminotransferase, EC 2.6.1.1, 2.6.1.57, 2.6.1.27
   2-Oxoglutarate + (2S,4R)-2-amino-4-hydroxypentanedioate <-> L-Glutamate + (2R)-2-hydroxy-4-oxopentanedioate  (cytosol)
   Genes: CP102263_1_2153 or CP102263_1_382

12. methionine aminotransferase, EC 2.6.1.1, 2.6.1.57, 2.6.1.5, 2.6.1.27
   L-Tyrosine + 4-methylthio 2-oxobutyrate <-> L-Methionine + p-hydroxyphenylpyruvate  (cytosol)
   Genes: CP102263_1_2153 or CP102263_1_382

13. 4-hydroxyphenyllactate:NAD+ oxidoreductase, EC 1.1.1.110
   NAD + HPL <-> H+ + NADH + p-hydroxyphenylpyruvate  (cytosol)
   Genes: CP102263_1_3396
   KEGG R03336; MetaNetX MNXR94842

14. (R)-3-(4-hydroxyphenyl)lactate:NAD+ 2-oxidoreductase, EC 1.1.1.110
   NAD + (R)-3-(4-Hydroxyphenyl)lactate <-> H+ + NADH + p-hydroxyphenylpyruvate  (cytosol)
   Genes: CP102263_1_3396
   KEGG R03337; MetaNetX MNXR108103

15. 4-Hydroxyphenyllactate:NADP+ oxidoreductase, EC 1.1.1.110
   NADP + HPL <-> H+ + NADPH + p-hydroxyphenylpyruvate  (cytosol)
   Genes: CP102263_1_3396
   KEGG R03338; MetaNetX MNXR108104

16. (R)-3-(4-hydroxyphenyl)lactate:NADP+ 2-oxidoreductase, EC 1.1.1.110
   NADP + (R)-3-(4-Hydroxyphenyl)lactate <-> H+ + NADPH + p-hydroxyphenylpyruvate  (cytosol)
   Genes: CP102263_1_3396
   KEGG R03339; MetaNetX MNXR108105

17. Indolelactate:NAD+ oxidoreductase, EC 1.1.1.110
   NAD + Indolelactate <-> H+ + NADH + Indolepyruvate  (cytosol)
   Genes: CP102263_1_3396
   KEGG R01971; MetaNetX MNXR107253

18. L-arogenate:2-oxoglutarate aminotransferase, EC 2.6.1.1, 2.6.1.57, 2.6.1.27
   Oxaloacetate + Pretyrosine <-> L-Aspartate + Prephenate  (cytosol)
   Genes: CP102263_1_2153 or CP102263_1_382
   KEGG R01731; MetaNetX MNXR107146

19. Phenyllactate:NADP+ oxidoreductase, EC 1.1.1.110
   NADP + PLCT <-> H+ + NADPH + Phenylpyruvate  (cytosol)
   Genes: CP102263_1_3396
   MetaNetX MNXR106956

Genes: CP102263_1_2153, CP102263_1_382, CP102263_1_3396